A KEGG organism pathway
Organism: Halotia branconii (Prokaryotes > Bacteria > Cyanobacteriota > Halotia)
Genes are placed on KEGG's reference pathway by orthology. The organism may not use every step.

[Reactions]
  2-Hydroxymuconate <=> gamma-Oxalocrotonate (R03966, EC 5.3.2.6). Catalysed by 4-oxalocrotonate tautomerase: QI031_03215, QI031_20460.
  2-Hydroxy-5-methyl-cis,cis-muconate <=> 2-Oxo-5-methyl-cis-muconate (R05389, EC 5.3.2.6). Catalysed by 4-oxalocrotonate tautomerase: QI031_03215, QI031_20460.
  Catechol => cis,cis-Muconate. Catechol + Oxygen <=> cis,cis-Muconate (R00817, EC 1.13.11.1). Catalysed by catechol 1,2-dioxygenase: QI031_29560.
  4-Methylcatechol => 3-Methyl-cis,cis-hexadienedioate. 4-Methylcatechol + Oxygen <=> 3-Methyl-cis,cis-hexadienedioate (R05299, EC 1.13.11.1). Catalysed by catechol 1,2-dioxygenase: QI031_29560.
  Phenol => 4-Hydroxybenzoate. 4-Hydroxybenzoate <=> Phenol + CO2 (R01238, EC 4.1.1.61). Catalysed by flavin prenyltransferase: QI031_20300.
  epsilon-Caprolactone => 6-Hydroxyhexanoic acid. epsilon-Caprolactone + H2O <=> 6-Hydroxyhexanoic acid (R03751, EC 3.1.1.17). Catalysed by gluconolactonase: QI031_27960.
  1-Hydroxymethylnaphthalene => 1-Naphthaldehyde. 1-Hydroxymethylnaphthalene + NAD+ <=> 1-Naphthaldehyde + NADH + H+ (R06917, EC 1.1.1.1). Catalysed by S-(hydroxymethyl)glutathione dehydrogenase / alcohol dehydrogenase: QI031_15185; alcohol dehydrogenase, propanol-preferring: QI031_09200.
  (2-Naphthyl)methanol => 2-Naphthaldehyde. (2-Naphthyl)methanol + NAD+ <=> 2-Naphthaldehyde + NADH + H+ (R06927, EC 1.1.1.1). Catalysed by S-(hydroxymethyl)glutathione dehydrogenase / alcohol dehydrogenase: QI031_15185; alcohol dehydrogenase, propanol-preferring: QI031_09200.

The pathway described above: Degradation of aromatic compounds - Halotia branconii
KEGG pathway hbq01220
Class: Pathway map
